A KEGG organism pathway
Organism: Meyerozyma guilliermondii (Eukaryotes > Fungi > Ascomycetes > Pichiomycetes)
Genes are placed on KEGG's reference pathway by orthology. The organism may not use every step.

## Reaction sequence 1
1) D-Fructose 6-phosphate => D-Glucosamine 6-phosphate. L-Glutamine + D-Fructose 6-phosphate <=> L-Glutamate + D-Glucosamine 6-phosphate (R00768, EC 2.6.1.16). Catalysed by glutamine---fructose-6-phosphate transaminase (isomerizing): PGUG_00671.
2) D-Glucosamine 6-phosphate => N-Acetyl-D-glucosamine 6-phosphate. Acetyl-CoA + D-Glucosamine 6-phosphate <=> CoA + N-Acetyl-D-glucosamine 6-phosphate (R02058, EC 2.3.1.4). Catalysed by glucosamine-phosphate N-acetyltransferase: PGUG_00833.
3) N-Acetyl-D-glucosamine 6-phosphate <=> N-Acetyl-alpha-D-glucosamine 1-phosphate (R08193, EC 5.4.2.3). Catalysed by phosphoacetylglucosamine mutase: PGUG_05000.
4) N-Acetyl-alpha-D-glucosamine 1-phosphate => UDP-N-acetyl-alpha-D-glucosamine. UTP + N-Acetyl-alpha-D-glucosamine 1-phosphate <=> Diphosphate + UDP-N-acetyl-alpha-D-glucosamine (R00416, EC 2.7.7.23). Catalysed by UDP-N-acetylglucosamine/UDP-N-acetylgalactosamine diphosphorylase: PGUG_01074.

## Reaction sequence 2
1) alpha-D-Glucose => alpha-D-Glucose 6-phosphate. ATP + alpha-D-Glucose <=> ADP + alpha-D-Glucose 6-phosphate (R01786, EC 2.7.1.1). Catalysed by hexokinase: PGUG_00480, PGUG_00965, PGUG_02601.
2) alpha-D-Glucose 6-phosphate => D-Glucose 1-phosphate. D-Glucose 1-phosphate <=> alpha-D-Glucose 6-phosphate (R00959, EC 5.4.2.2). Catalysed by phosphoglucomutase: PGUG_02229, PGUG_05295.
3) D-Glucose 1-phosphate => UDP-glucose. UTP + D-Glucose 1-phosphate <=> Diphosphate + UDP-glucose (R00289, EC 2.7.7.9). Catalysed by UTP--glucose-1-phosphate uridylyltransferase: PGUG_04266.

## Reaction sequence 3
1) D-Mannose => D-Mannose 6-phosphate. ATP + D-Mannose <=> ADP + D-Mannose 6-phosphate (R01326, EC 2.7.1.1). Catalysed by hexokinase: PGUG_00480, PGUG_00965, PGUG_02601.
2) D-Mannose 6-phosphate <=> D-Mannose 1-phosphate (R01818, EC 5.4.2.8). Catalysed by phosphomannomutase: PGUG_01172.
3) D-Mannose 1-phosphate => GDP-mannose. GTP + D-Mannose 1-phosphate <=> Diphosphate + GDP-mannose (R00885, EC 2.7.7.13). Catalysed by mannose-1-phosphate guanylyltransferase: PGUG_03970.

## Reaction sequence 4
1) alpha-D-Galactose => alpha-D-Galactose 1-phosphate. ATP + alpha-D-Galactose <=> ADP + alpha-D-Galactose 1-phosphate (R01092, EC 2.7.1.6). Catalysed by galactokinase: PGUG_05862.
2) alpha-D-Galactose 1-phosphate => UDP-alpha-D-galactose. UDP-glucose + alpha-D-Galactose 1-phosphate <=> D-Glucose 1-phosphate + UDP-alpha-D-galactose (R00955, EC 2.7.7.12). Catalysed by UDPglucose--hexose-1-phosphate uridylyltransferase: PGUG_05866.

## Further reactions
- dTDP-glucose => dTDP-4-oxo-6-deoxy-D-glucose. dTDP-glucose <=> dTDP-4-oxo-6-deoxy-D-glucose + H2O (R06513, EC 4.2.1.46). Catalysed by dTDP-glucose 4,6-dehydratase: PGUG_05865.
- D-Fructose 6-phosphate <=> D-Mannose 6-phosphate. D-Mannose 6-phosphate <=> D-Fructose 6-phosphate (R00772, EC 5.3.1.8). Catalysed by mannose-6-phosphate isomerase: PGUG_02134.
- N-Acetyl-alpha-D-galactosamine 1-phosphate => UDP-N-acetyl-D-galactosamine. UTP + N-Acetyl-alpha-D-galactosamine 1-phosphate <=> Diphosphate + UDP-N-acetyl-D-galactosamine (R10183, EC 2.7.7.83). Catalysed by UDP-N-acetylglucosamine/UDP-N-acetylgalactosamine diphosphorylase: PGUG_01074.
- UDP-glucose <=> UDP-alpha-D-galactose (R00291, EC 5.1.3.2). Catalysed by UDP-glucose 4-epimerase: PGUG_05863.
- alpha-D-Glucose 6-phosphate <=> D-Fructose 6-phosphate (R13199, EC 5.3.1.9). Catalysed by glucose-6-phosphate isomerase: PGUG_00926.
- D-Fructose => D-Fructose 6-phosphate. ATP + D-Fructose <=> ADP + D-Fructose 6-phosphate (R00760, EC 2.7.1.1). Catalysed by hexokinase: PGUG_00480, PGUG_00965, PGUG_02601.
- D-Glucosamine => D-Glucosamine 6-phosphate. ATP + D-Glucosamine <=> ADP + D-Glucosamine 6-phosphate (R01961, EC 2.7.1.1). Catalysed by hexokinase: PGUG_00480, PGUG_00965, PGUG_02601.

The pathway described above: Biosynthesis of nucleotide sugars - Meyerozyma guilliermondii
KEGG pathway pgu01250
Class: Pathway map

## Modules complete in this genome
- UDP-Glc biosynthesis, Glc => UDP-Glc (M00549)
- UDP-Gal biosynthesis, Gal => UDP-Gal (M00554)
- UDP-GlcNAc biosynthesis, eukaryotes, Fru-6P => UDP-GlcNAc (M00892)
- GDP-Man biosynthesis, Man => GDP-Man (M01015)
- GDP-Man biosynthesis, Fru-6P => GDP-Man (M01000)
